One subsystem of KBase model GCF_000092385.1, a genome-scale metabolic model of Streptomyces bingchenggensis BCW-1: 3 reactions and 5 genes.
The model file names no subsystems; reactions are grouped by the subsystem or pathway that their identifiers have in BiGG, VMH, KEGG or MetaCyc, so a group may be only a fragment of its pathway.

1. salicylate,NADH:oxygen oxidoreductase (1-hydroxylating,decarboxylating), EC 1.14.13.1
   NADH + O2 + 2 H+ + 3-Methylsalicylate → H2O + NAD + CO2 + 3-Methylcatechol  (cytosol)
   Genes: SBI_RS08400 and SBI_RS16290 and SBI_RS31060 and SBI_RS33760 and SBI_RS42730

2. salicylate,NADH:oxygen oxidoreductase (1-hydroxylating,decarboxylating), EC 1.14.13.1
   NADH + O2 + 2 H+ + m-Cresotic acid → H2O + NAD + CO2 + 4-Methylcatechol  (cytosol)
   Genes: SBI_RS08400 and SBI_RS16290 and SBI_RS31060 and SBI_RS33760 and SBI_RS42730

3. salicylate,NADH:oxygen oxidoreductase (1-hydroxylating,decarboxylating), EC 1.14.13.1
   NADH + O2 + 2 H+ + 4-Hydroxymethylsalicylate → H2O + NAD + CO2 + 4-Hydroxymethylcatechol  (cytosol)
   Genes: SBI_RS08400 and SBI_RS16290 and SBI_RS31060 and SBI_RS33760 and SBI_RS42730

Subsystem: Naphthalene degradation